2_gapfilling_blastp (AuReMe/MeneVal), a genome-scale metabolic model of an organism or community that the file does not name: subsystems with one or two reactions (part 4 of 6)

salicylate biosynthesis I
1. Menaquinone-specific isochorismate synthase
   chorismate <-> isochorismate  (cytosol)
   Genes: (c2809) or (c0680)

Kdo transfer to lipid IVA I
1. 3-deoxy-D-manno-octulosonic-acid transferase
   CMP-3-deoxy-β-D-manno-octulosonate + lipid IVA (E. coli) -> α-Kdo-(2→6)-lipid IVA (E. coli) + CMP + H+  (cytosol)
   Genes: c4457

Kdo transfer to lipid IVA II
1. 3-deoxy-D-manno-octulosonic-acid transferase
   CMP-3-deoxy-β-D-manno-octulosonate + lipid IVA (E. coli) -> α-Kdo-(2→6)-lipid IVA (E. coli) + CMP + H+  (cytosol)
   Genes: c4457

Entner-Doudoroff shunt
1. Phosphogluconate dehydratase
   D-gluconate 6-phosphate -> H2O + 2-dehydro-3-deoxy-D-gluconate 6-phosphate  (cytosol)
   Genes: c2264
2. KHG/KDPG aldolase
   2-dehydro-3-deoxy-D-gluconate 6-phosphate -> pyruvate + D-glyceraldehyde 3-phosphate  (cytosol)
   Genes: (c4777) or (c2263)

D-glucosaminate degradation
1. KHG/KDPG aldolase
   2-dehydro-3-deoxy-D-gluconate 6-phosphate -> pyruvate + D-glyceraldehyde 3-phosphate  (cytosol)
   Genes: (c4777) or (c2263)
2. Nitrogen regulatory IIA protein
   an [HPr protein]-Nπ-phospho-L-histidine [cytosol] + 2-amino-2-deoxy-D-gluconate [extracellular] -> 2-amino-2-deoxy-D-gluconate 6-phosphate [cytosol] + an [HPr]-L-histidine [cytosol]
   Genes: (c2618) or (c0755) or (c4912) or (c1959) or (c2704) or (c3896) or (c2135) or (c3964) or (c3888) or (c3257) or (c4644) or (c3258) or (c2223) or (c2952) or (c1373) or (c2013) or (c0458) or (c3515) or (c3891) or (c3895) or (c1958) or (c4416) or (c2137) or (c2619) or (c4906) or (c5284) or (c2136) or (c3897) or (c5283) or (c2962) or (c2702) or (c2950) or (c5339) or (c4487) or (c4984) or (c2926) or (c4985) or (c2925) or (c4908) or (c4907) or (c4486) or (c4758) or (c5406) or (c4278) or (c3256) or (c4279) or (c2224) or (c1957) or (c3516) or (c0158) or (c2951) or (c4277) or (c3408) or (c2617) or (c2226) or (c2922)

2-deoxy-D-glucose 6-phosphate degradation
1. RXN-18513
   2-deoxy-D-glucono-1,5-lactone + H2O -> 2-deoxy-D-gluconate + H+  (cytosol)
2. 2-deoxy-D-gluconate 3-dehydrogenase
   2-deoxy-D-gluconate + NAD+ -> 3-dehydro-2-deoxy-D-gluconate + NADH + H+  (cytosol)
   Genes: c3439

lactose degradation II
1. Evolved beta-galactosidase alpha-subunit
   3'-ketolactose + H2O -> 3-keto-β-D-galactose + D-glucopyranose  (cytosol)
   Genes: (c3833) or (c0459) or (c3834)

UDP-N-acetyl-D-galactosamine biosynthesis III
1. Glucose-6-phosphate isomerase
   D-glucopyranose 6-phosphate <-> β-D-fructofuranose 6-phosphate  (cytosol)
   Genes: c4991
2. Glucosamine--fructose-6-phosphate aminotransferase (isomerizing)
   β-D-fructofuranose 6-phosphate + L-glutamine <-> D-glucosamine 6-phosphate + L-glutamate  (cytosol)
   Genes: c4654

methylglyoxal degradation V
1. Aldehyde dehydrogenase A
   (S)-lactaldehyde + H2O + NAD+ -> (S)-lactate + NADH + 2 H+  (cytosol)
   Genes: (c1842) or (c4408)
2. L-lactate dehydrogenase
   (S)-lactate + 2 an oxidized c-type cytochrome -> pyruvate + 2 a reduced c-type cytochrome + 2 H+  (cytosol)
   Genes: c4427

L-lysine degradation VI
1. L-Lysine:2-oxoglutarate 6-aminotransferase
   2-oxoglutarate + L-lysine <-> L-glutamate + (S)-2-amino-6-oxohexanoate  (cytosol)
   Genes: (c2148) or (c3828) or (c0853) or (c4134) or (c0189) or (c3210)

pyruvate fermentation to propanoate II (acrylate pathway)
1. Putative propionate CoA-transferase
   propanoyl-CoA + (R)-lactate <-> propanoate + (R)-lactoyl-CoA  (cytosol)
   Genes: (c2089) or (c5024)
2. Putative propionate CoA-transferase
   acetyl-CoA + propanoate <-> acetate + propanoyl-CoA  (cytosol)
   Genes: (c2089) or (c5024)

L-rhamnose degradation II
1. Aldehyde dehydrogenase A
   (S)-lactaldehyde + H2O + NAD+ -> (S)-lactate + NADH + 2 H+  (cytosol)
   Genes: (c1842) or (c4408)

L-lactaldehyde degradation (aerobic)
1. Aldehyde dehydrogenase A
   (S)-lactaldehyde + H2O + NAD+ -> (S)-lactate + NADH + 2 H+  (cytosol)
   Genes: (c1842) or (c4408)

L-lactaldehyde degradation (anaerobic)
1. Lactaldehyde reductase
   (S)-propane-1,2-diol + NAD+ <-> (S)-lactaldehyde + NADH + H+  (cytosol)
   Genes: c3367

(Kdo)2-lipid A biosynthesis I
1. Lipid A biosynthesis lauroyl acyltransferase
   a dodecanoyl-[acp] + α-Kdo-(2->4)-α-Kdo-(2->6)-lipid IVA (E. coli) -> α-Kdo-(2->4)-α-Kdo-(2->6)-(lauroyl)-lipid IVA (E. coli) + a soluble [acyl-carrier protein]  (cytosol)
   Genes: c1320
2. Lipid A biosynthesis (KDO)2-(lauroyl)-lipid IVA acyltransferase
   a myristoyl-[acp] + α-Kdo-(2->4)-α-Kdo-(2->6)-(lauroyl)-lipid IVA (E. coli) -> α-D-Kdo-(2→4)-α-D-Kdo-(2→6)-lipid A (E. coli) + a soluble [acyl-carrier protein]  (cytosol)
   Genes: c2269

hydrogen sulfide biosynthesis II (mammalian)
1. L-Cysteine L-homocysteine-lyase (deaminating)
   L-cysteine + H2O -> pyruvate + ammonium + hydrogen sulfide  (cytosol)
   Genes: (c4631) or (c2014)

N-end rule pathway I (prokaryotic)
1. Leucyl/phenylalanyl-tRNA--protein transferase
   an L-leucyl-[tRNALeu] + an N-terminal L-lysyl-[protein] -> a [protein] N-terminal L-leucyl-L-lysine + H+ + a tRNALeu  (cytosol)
   Genes: c1022
2. Leucyl/phenylalanyl-tRNA--protein transferase
   an L-leucyl-[tRNALeu] + an N-terminal arginyl-[protein] -> a [protein] N-terminal L-leucyl-L-arginine + H+ + a tRNALeu  (cytosol)
   Genes: c1022

desferrioxamine B biosynthesis
1. Lysine decarboxylase, constitutive
   L-lysine + H+ -> cadaverine + CO2  (cytosol)
   Genes: (c0224) or (c5140)

lupanine biosynthesis
1. Lysine decarboxylase, constitutive
   L-lysine + H+ -> cadaverine + CO2  (cytosol)
   Genes: (c0224) or (c5140)

desferrioxamine E biosynthesis
1. Lysine decarboxylase, constitutive
   L-lysine + H+ -> cadaverine + CO2  (cytosol)
   Genes: (c0224) or (c5140)

PWY0-1601
1. Lysine decarboxylase, constitutive
   L-lysine + H+ -> cadaverine + CO2  (cytosol)
   Genes: (c0224) or (c5140)

bisucaberin biosynthesis
1. Lysine decarboxylase, constitutive
   L-lysine + H+ -> cadaverine + CO2  (cytosol)
   Genes: (c0224) or (c5140)

aminopropylcadaverine biosynthesis
1. Lysine decarboxylase, constitutive
   L-lysine + H+ -> cadaverine + CO2  (cytosol)
   Genes: (c0224) or (c5140)

fatty acid biosynthesis (plant mitochondria)
1. Malonyl CoA-acyl carrier protein transacylase
   malonyl-CoA + a soluble [acyl-carrier protein] -> CoA + a malonyl-[acp]  (cytosol)
   Genes: (c1361) or (c2463)

fatty acid biosynthesis initiation I
1. Acetyl-coenzyme A carboxylase carboxyl transferase subunit beta
   acetyl-CoA + a [carboxyl-carrier protein dimer]-N6-carboxybiotinyl-L-lysine -> malonyl-CoA + a [biotin carboxyl-carrier-protein dimer]-N6-biotinyl-L-lysine  (cytosol)
   Genes: (c2861) or (c2864) or (c0223) or (c4012)
2. Malonyl CoA-acyl carrier protein transacylase
   malonyl-CoA + a soluble [acyl-carrier protein] -> CoA + a malonyl-[acp]  (cytosol)
   Genes: (c1361) or (c2463)

mupirocin biosynthesis
1. Malonyl CoA-acyl carrier protein transacylase
   malonyl-CoA + a soluble [acyl-carrier protein] -> CoA + a malonyl-[acp]  (cytosol)
   Genes: (c1361) or (c2463)

D-xylose degradation IV
1. Malate synthase G
   glyoxylate + acetyl-CoA + H2O -> H+ + (S)-malate + CoA  (cytosol)
   Genes: (c3705) or (c4971)

L-arabinose degradation IV
1. Malate synthase G
   glyoxylate + acetyl-CoA + H2O -> H+ + (S)-malate + CoA  (cytosol)
   Genes: (c3705) or (c4971)

crotonyl-CoA/ethylmalonyl-CoA/hydroxybutyryl-CoA cycle (engineered)
1. Malate synthase G
   glyoxylate + acetyl-CoA + H2O -> H+ + (S)-malate + CoA  (cytosol)
   Genes: (c3705) or (c4971)
2. (R)-2-Methyl-3-oxopropanoyl-CoA CoA-carbonylmutase
   (R)-methylmalonyl-CoA <-> succinyl-CoA  (cytosol)
   Genes: c3498

mandelate degradation I
1. mandelate racemase
   (R)-mandelate -> (S)-mandelate  (cytosol)
   Genes: (c4920) or (c2789) or (c1971 and c4920)

mannitol degradation I
1. Mannitol-1-phosphate 5-dehydrogenase
   D-mannitol 1-phosphate + NAD+ <-> H+ + β-D-fructofuranose 6-phosphate + NADH  (cytosol)
   Genes: c4417

mannitol degradation II
1. Mannose-6-phosphate isomerase
   D-mannopyranose 6-phosphate <-> β-D-fructofuranose 6-phosphate  (cytosol)
   Genes: c2005

beta-(1,4)-mannan degradation
1. Phosphomannomutase
   α-D-mannose 1-phosphate <-> D-mannopyranose 6-phosphate  (cytosol)
   Genes: (c3932) or (c2557 and c2573) or (c2573) or (c0907) or (c2557)
2. Mannose-6-phosphate isomerase
   D-mannopyranose 6-phosphate <-> β-D-fructofuranose 6-phosphate  (cytosol)
   Genes: c2005

D-mannose degradation I
1. Nitrogen regulatory IIA protein
   an [HPr protein]-Nπ-phospho-L-histidine [cytosol] + D-Mannose [extracellular] -> D-mannopyranose 6-phosphate [cytosol] + an [HPr]-L-histidine [cytosol]
   Genes: (c4907) or (c4486) or (c2137) or (c4758) or (c2926) or (c4487) or (c2704) or (c1959) or (c5406) or (c3258) or (c4984) or (c4278) or (c2618) or (c2925) or (c2619) or (c2702) or (c2962) or (c3256) or (c4279) or (c4906) or (c2224) or (c1957) or (c3516) or (c3897) or (c3964) or (c2013) or (c3515) or (c3895) or (c4644) or (c1373) or (c3888) or (c3896) or (c0755) or (c0158) or (c3891) or (c2951) or (c4277) or (c2136) or (c3257) or (c3408) or (c1958) or (c4908) or (c2952) or (c4416) or (c4912) or (c2617) or (c2223) or (c2135) or (c2226) or (c2922) or (c5339) or (c4985) or (c5283) or (c0458) or (c5284) or (c2950)
2. Mannose-6-phosphate isomerase
   D-mannopyranose 6-phosphate <-> β-D-fructofuranose 6-phosphate  (cytosol)
   Genes: c2005

mannitol biosynthesis
1. Mannose-6-phosphate isomerase
   D-mannopyranose 6-phosphate <-> β-D-fructofuranose 6-phosphate  (cytosol)
   Genes: c2005

beta-1,4-D-mannosyl-N-acetyl-D-glucosamine degradation
1. Phosphomannomutase
   α-D-mannose 1-phosphate <-> D-mannopyranose 6-phosphate  (cytosol)
   Genes: (c3932) or (c2557 and c2573) or (c2573) or (c0907) or (c2557)
2. Mannose-6-phosphate isomerase
   D-mannopyranose 6-phosphate <-> β-D-fructofuranose 6-phosphate  (cytosol)
   Genes: c2005

PWY3O-1743
1. Mannose-6-phosphate isomerase
   D-mannopyranose 6-phosphate <-> β-D-fructofuranose 6-phosphate  (cytosol)
   Genes: c2005

1,5-anhydrofructose degradation
1. Mannose-6-phosphate isomerase
   D-mannopyranose 6-phosphate <-> β-D-fructofuranose 6-phosphate  (cytosol)
   Genes: c2005
2. Glucose-6-phosphate isomerase
   D-glucopyranose 6-phosphate <-> β-D-fructofuranose 6-phosphate  (cytosol)
   Genes: c4991

L-cysteine degradation III
1. 3-mercaptopyruvate sulfurtransferase
   2-oxo-3-sulfanylpropanoate + a reduced thioredoxin -> an oxidized thioredoxin + pyruvate + hydrogen sulfide  (cytosol)
   Genes: c3044

phenylmercury acetate degradation
1. Hg:NADP+ oxidoreductase
   Hg2+ + NADPH -> Hg0 + H+ + NADP+  (cytosol)
   Genes: c0420

L-histidine degradation III
1. 5,10-Methenyltetrahydrofolate 5-hydrolase(decyclizing)
   a 5,10-methenyltetrahydrofolate + H2O <-> an N10-formyltetrahydrofolate + H+  (cytosol)
   Genes: c0645

L-glutamate degradation VI (to pyruvate)
1. L-threo-3-Methylaspartate carboxy-aminomethylmutase
   (2S, 3S)-3-methylaspartate <-> L-glutamate  (cytosol)
   Genes: c4976

conversion of succinate to propanoate
1. (R)-2-Methyl-3-oxopropanoyl-CoA CoA-carbonylmutase
   (R)-methylmalonyl-CoA <-> succinyl-CoA  (cytosol)
   Genes: c3498

propanoyl CoA degradation I
1. (R)-2-Methyl-3-oxopropanoyl-CoA CoA-carbonylmutase
   (R)-methylmalonyl-CoA <-> succinyl-CoA  (cytosol)
   Genes: c3498

S-methyl-5'-thioadenosine degradation IV
1. MTA/SAH nucleosidase
   S-methyl-5'-thioadenosine + H2O -> 5-(methylsulfanyl)-D-ribose + adenine  (cytosol)
   Genes: c0195

S-methyl-5'-thioadenosine degradation I
1. MTA/SAH nucleosidase
   S-methyl-5'-thioadenosine + H2O -> 5-(methylsulfanyl)-D-ribose + adenine  (cytosol)
   Genes: c0195

catechol degradation to beta-ketoadipate
1. 2,5-Dihydro-5-oxofuran-2-acetate lyase (decyclizing)
   cis,cis-muconate + H+ -> (+)-muconolactone  (cytosol)
   Genes: (c1971 and c4920) or (c1797)

myo-inositol biosynthesis
1. Inositol-1-monophosphatase
   H2O + 1D-myo-inositol 3-monophosphate -> myo-inositol + phosphate  (cytosol)
   Genes: (c3059) or (c1137)

N-acetylglucosamine degradation II
1. D-Mannitol:NAD+ 2-oxidoreductase
   ATP + N-Acetyl-D-glucosamine -> N-acetyl-D-glucosamine 6-phosphate + H+ + ADP  (cytosol)
   Genes: c1394

peptidoglycan biosynthesis I (meso-diaminopimelate containing)
1. UDP-N-acetylmuramoyl-L-alanyl-D-glutamyl-meso-2,6-diaminopimelyl-D-alanyl-D-alanine:undecaprenyl-phosphate transferase
   UDP-N-acetyl-α-D-muramoyl-L-alanyl-γ-D-glutamyl-meso-2,6-diaminopimeloyl-D-alanyl-D-alanine + di-trans,octa-cis-undecaprenyl phosphate -> undecaprenyldiphospho-N-acetylmuramoyl-L-alanyl-γ-D-glutamyl-meso-2,6-diaminopimeloyl-D-alanyl-D-alanine + UMP  (cytosol)
   Genes: c0105
2. UDP-N-acetyl-D-glucosamine:N-acetylmuramoyl-L-alanyl-D-glutamyl-meso-2,6-diaminopimelyl-D-alanyl-D-alanine-diphosphoundecaprenol 4-β-N-acetylglucosaminlytransferase
   undecaprenyldiphospho-N-acetylmuramoyl-L-alanyl-γ-D-glutamyl-meso-2,6-diaminopimeloyl-D-alanyl-D-alanine + UDP-N-acetyl-α-D-glucosamine <-> H+ + ditrans,octacis-undecaprenyldiphospho-[(N-acetyl-β-D-glucosaminyl)-(1,4)-]-N-acetyl-α-D-muramoyl-L-alanyl-γ-D-glutamyl-meso-2,6-diaminopimeloyl-D-alanyl-D-alanine + UDP  (cytosol)
   Genes: c0108

NAD phosphorylation and dephosphorylation
1. Probable inorganic polyphosphate/ATP-NAD kinase
   NAD+ + ATP -> H+ + NADP+ + ADP  (cytosol)
   Genes: c3137
2. NAD(P) transhydrogenase
   NADPH [cytosol] + NAD+ [cytosol] + H+ [cytosol] <-> NADP+ [cytosol] + NADH [cytosol] + H+ [extracellular]
   Genes: (c1994) or (c1995)

mitochondrial NADPH production (yeast)
1. Probable inorganic polyphosphate/ATP-NAD kinase
   NAD+ + ATP -> H+ + NADP+ + ADP  (cytosol)
   Genes: c3137
2. NADH dehydrogenase (ubiquinone-8 )
   a ubiquinone + NADH + H+ -> an ubiquinol + NAD+  (cytosol)
   Genes: (c2827) or (c2826) or (c2823) or (c2824) or (c2818) or (c2828) or (c2817) or (c2820) or (c2829) or (c2822) or (c2825) or (c2819) or (c2821)

PWY-8148
1. Probable inorganic polyphosphate/ATP-NAD kinase
   NAD+ + ATP -> H+ + NADP+ + ADP  (cytosol)
   Genes: c3137

NAD phosphorylation and transhydrogenation
1. Probable inorganic polyphosphate/ATP-NAD kinase
   NAD+ + ATP -> H+ + NADP+ + ADP  (cytosol)
   Genes: c3137
2. NAD(P) transhydrogenase
   NADPH [cytosol] + NAD+ [cytosol] + H+ [cytosol] <-> NADP+ [cytosol] + NADH [cytosol] + H+ [extracellular]
   Genes: (c1994) or (c1995)

NADH to cytochrome bo oxidase electron transfer I
1. NADH dehydrogenase I
   a ubiquinone [cytosol] + 5 H+ [cytosol] + NADH [cytosol] <-> 4 H+ [extracellular] + NAD+ [cytosol] + an ubiquinol [cytosol]
   Genes: (c2819) or (c2828) or (c2822) or (c2827) or (c2829) or (c2817) or (c2824) or (c2825) or (c2826) or (c2818) or (c2821) or (c2823) or (c2820) or (c1382) or (c1002) or (c1364) or (c3713) or (c5299 and c5021) or (c0420)
2. Cytochrome O ubiquinol oxidase protein cyoD
   dioxygen [cytosol] + 5 H+ [cytosol] + 2 an ubiquinol [cytosol] -> 2 H2O [cytosol] + 2 a ubiquinone [cytosol] + 5 H+ [extracellular]
   Genes: (c0542) or (c0541) or (c0543) or (c0540) or (c0539)

NADH to cytochrome bd oxidase electron transfer I
1. NADH dehydrogenase I
   a ubiquinone [cytosol] + 5 H+ [cytosol] + NADH [cytosol] <-> 4 H+ [extracellular] + NAD+ [cytosol] + an ubiquinol [cytosol]
   Genes: (c2819) or (c2828) or (c2822) or (c2827) or (c2829) or (c2817) or (c2824) or (c2825) or (c2826) or (c2818) or (c2821) or (c2823) or (c2820) or (c1382) or (c1002) or (c1364) or (c3713) or (c5299 and c5021) or (c0420)
2. Ubiquinol oxidase polypeptide I
   2 an ubiquinol [cytosol] + dioxygen [cytosol] + 4 H+ [cytosol] -> 2 a ubiquinone [cytosol] + 4 H+ [extracellular] + 2 H2O [cytosol]
   Genes: (c1120) or (c0812) or (c3987) or (c1119) or (c0811) or (c0542)

menaquinol-4 biosynthesis II
1. NADH dehydrogenase (quinone)
   NADH + menadione + H+ -> NAD+ + menadiol  (cytosol)
   Genes: (c2829) or (c2825) or (c2826) or (c2819) or (c2828) or (c2822) or (c2821) or (c2827) or (c2823) or (c2818) or (c2824) or (c2817) or (c2820)

NAD salvage pathway III (to nicotinamide riboside)
1. NADH pyrophosphatase
   NAD+ + H2O -> AMP + β-nicotinamide D-ribonucleotide + 2 H+  (cytosol)
   Genes: c4953
2. Nicotinamide ribonucleotide phosphohydrolase
   β-nicotinamide D-ribonucleotide + H2O -> 1-(β-D ribofuranosyl)nicotinamide + phosphate  (cytosol)
   Genes: (c2832) or (c5454) or (c4898) or (c4895) or (c0600) or (c4895 and c4898 and c4896) or (c3311)

aldoxime degradation
1. Pyrazinamidase/nicotinamidase
   nicotinamide + H2O -> ammonium + nicotinate  (cytosol)
   Genes: (c2172) or (c4769)

nitrate reduction II (assimilatory)
1. NADH:nitrate oxidoreductase
   H+ + nitrate + NADH -> nitrite + NAD+ + H2O  (cytosol)
   Genes: (c1687) or (c1685) or (c1686)

nitrate reduction V (assimilatory)
1. Respiratory nitrate reductase 2
   H+ + nitrate + NADPH -> nitrite + NADP+ + H2O  (cytosol)
   Genes: (c1898) or (c1897) or (c1899) or (c2745) or (c1688) or (c1685) or (c1687) or (c1686) or (c1900) or (c2744) or (c2746) or (c2743) or (c2741) or (c2739)
2. Nitrite reductase [NAD(P)H]
   nitrite + 3 NAD(P)H + 5 H+ -> ammonium + 3 NAD(P)+ + 2 H2O  (cytosol)
   Genes: (c4142) or (c4141)

nitrate reduction VII (denitrification)
1. NITRITE-REDUCTASE-CYTOCHROME-RXN
   nitrite + a reduced c-type cytochrome + 2 H+ -> nitric oxide + H2O + an oxidized c-type cytochrome  (cytosol)
   Genes: c3757

ammonia oxidation II (anaerobic)
1. NITRITE-REDUCTASE-CYTOCHROME-RXN
   nitrite + a reduced c-type cytochrome + 2 H+ -> nitric oxide + H2O + an oxidized c-type cytochrome  (cytosol)
   Genes: c3757

nitrite-dependent anaerobic methane oxidation
1. NITRITE-REDUCTASE-CYTOCHROME-RXN
   nitrite + a reduced c-type cytochrome + 2 H+ -> nitric oxide + H2O + an oxidized c-type cytochrome  (cytosol)
   Genes: c3757

nitrifier denitrification
1. NITRITE-REDUCTASE-CYTOCHROME-RXN
   nitrite + a reduced c-type cytochrome + 2 H+ -> nitric oxide + H2O + an oxidized c-type cytochrome  (cytosol)
   Genes: c3757

nitrogen fixation I (ferredoxin)
1. NITROGENASE-RXN
   8 a reduced ferredoxin [iron-sulfur] cluster + N2 + 16 ATP + 16 H2O -> 2 ammonium + 16 ADP + 16 phosphate + 6 H+ + 8 an oxidized ferredoxin [iron-sulfur] cluster + H2  (cytosol)
   Genes: c2641

hydroxymethylpyrimidine salvage
1. ATP:4-amino-5-hydroxymethyl-2-methylpyrimidine 5-phosphotransferase
   ATP + 4-amino-2-methyl-5-pyrimidinemethanol -> H+ + ADP + 4-amino-2-methyl-5-(phosphooxymethyl)pyrimidine  (cytosol)
   Genes: (c2953) or (c2630)
2. Phosphomethylpyrimidine kinase
   4-amino-2-methyl-5-(phosphooxymethyl)pyrimidine + ATP -> 4-amino-2-methyl-5-(diphosphooxymethyl)pyrimidine + ADP  (cytosol)
   Genes: c2630

putrescine biosynthesis III
1. Ornithine decarboxylase, constitutive
   H+ + L-ornithine -> CO2 + putrescine  (cytosol)
   Genes: (c0777) or (c3553) or (c0224)

superpathway of ornithine degradation
1. Ornithine decarboxylase, constitutive
   H+ + L-ornithine -> CO2 + putrescine  (cytosol)
   Genes: (c0777) or (c3553) or (c0224)

L-arginine degradation I (arginase pathway)
1. Ornithine--oxo-glutarate aminotransferase
   L-ornithine + 2-oxoglutarate <-> L-glutamate + L-glutamate-5-semialdehyde  (cytosol)
   Genes: c3828
2. L-Glutamate 5-semialdehyde:NAD+ oxidoreductase
   L-glutamate-5-semialdehyde + H2O + NAD+ -> L-glutamate + NADH + 2 H+  (cytosol)
   Genes: c1151

protocatechuate degradation I (meta-cleavage pathway)
1. 4-Hydroxy-4-carboxymethyl-2-oxoglutarate pyruvate-lyase
   2-hydroxy-4-oxobutane-1,2,4-tricarboxylate <-> pyruvate + oxaloacetate  (cytosol)
   Genes: c3870
2. NAD-dependent malic enzyme
   oxaloacetate + H+ -> pyruvate + CO2  (cytosol)
   Genes: (c2988) or (c1912) or (c2263)

syringate degradation
1. NAD-dependent malic enzyme
   oxaloacetate + H+ -> pyruvate + CO2  (cytosol)
   Genes: (c2988) or (c1912) or (c2263)

methylgallate degradation
1. 4-Hydroxy-4-carboxymethyl-2-oxoglutarate pyruvate-lyase
   2-hydroxy-4-oxobutane-1,2,4-tricarboxylate <-> pyruvate + oxaloacetate  (cytosol)
   Genes: c3870
2. NAD-dependent malic enzyme
   oxaloacetate + H+ -> pyruvate + CO2  (cytosol)
   Genes: (c2988) or (c1912) or (c2263)

oxalate degradation II
1. Probable oxalyl-CoA decarboxylase
   H+ + oxalyl-CoA -> CO2 + formyl-CoA  (cytosol)
   Genes: c2909
2. formyl-CoA:oxalate CoA-transferase
   formyl-CoA + oxalate <-> oxalyl-CoA + formate  (cytosol)
   Genes: c2910

chloramphenicol biosynthesis
1. Para-aminobenzoate synthase component I
   chorismate + L-glutamine <-> 4-amino-4-deoxychorismate + L-glutamate  (cytosol)
   Genes: (c2217) or (c4135) or (c4221)

phosphopantothenate biosynthesis II
1. Pantothenate kinase
   (R)-pantothenate + ATP -> H+ + (R)-4'-phosphopantothenate + ADP  (cytosol)
   Genes: (c3511) or (c4933)

superpathway of coenzyme A biosynthesis III (mammals)
1. Pantothenate kinase
   (R)-pantothenate + ATP -> H+ + (R)-4'-phosphopantothenate + ADP  (cytosol)
   Genes: (c3511) or (c4933)

CO2 fixation into oxaloacetate (anaplerotic)
1. Phosphoenolpyruvate carboxylase
   phosphoenolpyruvate + hydrogencarbonate -> phosphate + oxaloacetate  (cytosol)
   Genes: c4915
2. Carbonic acid hydro-lyase
   hydrogencarbonate + H+ <-> CO2 + H2O  (cytosol)
   Genes: (c0044) or (c0155) or (c1664)

Methanobacterium thermoautotrophicum biosynthetic metabolism
1. Phosphoenolpyruvate carboxylase
   phosphoenolpyruvate + hydrogencarbonate -> phosphate + oxaloacetate  (cytosol)
   Genes: c4915

sucrose biosynthesis III
1. Glucose-6-phosphate isomerase
   D-glucopyranose 6-phosphate <-> β-D-fructofuranose 6-phosphate  (cytosol)
   Genes: c4991

chitin biosynthesis
1. Phosphoglucomutase
   α-D-glucopyranose 1-phosphate <-> D-glucopyranose 6-phosphate  (cytosol)
   Genes: (c0775) or (c3932)
2. Glucose-6-phosphate isomerase
   D-glucopyranose 6-phosphate <-> β-D-fructofuranose 6-phosphate  (cytosol)
   Genes: c4991

D-sorbitol biosynthesis I
1. Glucose-6-phosphate isomerase
   D-glucopyranose 6-phosphate <-> β-D-fructofuranose 6-phosphate  (cytosol)
   Genes: c4991

L-cysteine biosynthesis IX (Trichomonas vaginalis)
1. D-3-phosphoglycerate dehydrogenase
   3-phospho-D-glycerate + NAD+ <-> H+ + 3-phosphooxypyruvate + NADH  (cytosol)
   Genes: (c3405) or (c1295) or (c3494)
2. Phosphoserine aminotransferase
   O-phospho-L-serine + 2-oxoglutarate <-> L-glutamate + 3-phosphooxypyruvate  (cytosol)
   Genes: (c1045) or (c1022)

cardiolipin biosynthesis III
1. CDP-diacylglycerol--glycerol-3-phosphate 3-phosphatidyltransferase
   a CDP-diacylglycerol + sn-glycerol 3-phosphate -> CMP + 1-(3-sn-phosphatidyl)-sn-glycerol 3-phosphate + H+  (cytosol)
   Genes: (c2159) or (c1834) or (c2325)
2. Phosphatidylglycerophosphatase A
   1-(3-sn-phosphatidyl)-sn-glycerol 3-phosphate + H2O -> an L-1-phosphatidyl-sn-glycerol + phosphate  (cytosol)
   Genes: (c1747) or (c0529) or (c2711)

phosphatidylglycerol biosynthesis II (non-plastidic)
1. CDP-diacylglycerol--glycerol-3-phosphate 3-phosphatidyltransferase
   a CDP-diacylglycerol + sn-glycerol 3-phosphate -> CMP + 1-(3-sn-phosphatidyl)-sn-glycerol 3-phosphate + H+  (cytosol)
   Genes: (c2159) or (c1834) or (c2325)
2. Phosphatidylglycerophosphatase A
   1-(3-sn-phosphatidyl)-sn-glycerol 3-phosphate + H2O -> an L-1-phosphatidyl-sn-glycerol + phosphate  (cytosol)
   Genes: (c1747) or (c0529) or (c2711)

phosphatidylglycerol biosynthesis I (plastidic)
1. CDP-diacylglycerol--glycerol-3-phosphate 3-phosphatidyltransferase
   a CDP-diacylglycerol + sn-glycerol 3-phosphate -> CMP + 1-(3-sn-phosphatidyl)-sn-glycerol 3-phosphate + H+  (cytosol)
   Genes: (c2159) or (c1834) or (c2325)
2. Phosphatidylglycerophosphatase A
   1-(3-sn-phosphatidyl)-sn-glycerol 3-phosphate + H2O -> an L-1-phosphatidyl-sn-glycerol + phosphate  (cytosol)
   Genes: (c1747) or (c0529) or (c2711)

cardiolipin biosynthesis II
1. CDP-diacylglycerol--glycerol-3-phosphate 3-phosphatidyltransferase
   a CDP-diacylglycerol + sn-glycerol 3-phosphate -> CMP + 1-(3-sn-phosphatidyl)-sn-glycerol 3-phosphate + H+  (cytosol)
   Genes: (c2159) or (c1834) or (c2325)
2. Phosphatidylglycerophosphatase A
   1-(3-sn-phosphatidyl)-sn-glycerol 3-phosphate + H2O -> an L-1-phosphatidyl-sn-glycerol + phosphate  (cytosol)
   Genes: (c1747) or (c0529) or (c2711)

sulfoacetaldehyde degradation I
1. Phosphate acetyltransferase
   phosphate + acetyl-CoA <-> CoA + acetyl phosphate  (cytosol)
   Genes: (c2983) or (c2840) or (c2988)

sulfolactate degradation II
1. Phosphate acetyltransferase
   phosphate + acetyl-CoA <-> CoA + acetyl phosphate  (cytosol)
   Genes: (c2983) or (c2840) or (c2988)

phosphatidylethanolamine biosynthesis I
1. CDP-diacylglycerol--serine O-phosphatidyltransferase
   a CDP-diacylglycerol + L-serine -> CMP + a 3-sn-phosphatidyl-L-serine + H+  (cytosol)
   Genes: c3110
2. Phosphatidylserine decarboxylase proenzyme
   a 3-sn-phosphatidyl-L-serine + H+ -> an L-1-phosphatidylethanolamine + CO2  (cytosol)
   Genes: c5247

superpathway of phospholipid biosynthesis II (plants)
1. CDP-diacylglycerol--serine O-phosphatidyltransferase
   a CDP-diacylglycerol + L-serine -> CMP + a 3-sn-phosphatidyl-L-serine + H+  (cytosol)
   Genes: c3110

3-phosphoinositide degradation
1. IP3 phosphatase
   a 1-phosphatidyl-1D-myo-inositol 4,5-bisphosphate + H2O -> phosphate + a 1-phosphatidyl-1D-myo-inositol 4-phosphate  (cytosol)
   Genes: c2946

starch degradation V
1. Phosphoglucomutase
   α-D-glucopyranose 1-phosphate <-> D-glucopyranose 6-phosphate  (cytosol)
   Genes: (c0775) or (c3932)
2. 4-α-glucosyltransferase
   a maltodextrin + D-glucopyranose <-> a maltodextrin + maltose  (cytosol)
   Genes: c4193

CDP-6-deoxy-D-gulose biosynthesis
1. Phosphoglucomutase
   α-D-glucopyranose 1-phosphate <-> D-glucopyranose 6-phosphate  (cytosol)
   Genes: (c0775) or (c3932)

phospholipases
1. Phospholipase A1 precursor
   a phosphatidylcholine + H2O -> a 2-acyl-sn-glycero-3-phosphocholine + a fatty acid + H+  (cytosol)
   Genes: c4742
2. Lecithinase A
   a phosphatidylcholine + H2O -> H+ + a 1-acyl-sn-glycero-3-phosphocholine + a fatty acid  (cytosol)
   Genes: (c1698) or (c4742) or (c5460)

L-phenylalanine biosynthesis III (cytosolic, plants)
1. Prephenate hydro-lyase (decarboxylating)
   H+ + prephenate <-> H2O + CO2 + 3-phenyl-2-oxopropanoate  (cytosol)
   Genes: (c3121) or (c3120)
2. Aromatic-amino-acid aminotransferase
   L-tyrosine + 3-phenyl-2-oxopropanoate <-> 3-(4-hydroxyphenyl)pyruvate + L-phenylalanine  (cytosol)
   Genes: c5031

3-dimethylallyl-4-hydroxybenzoate biosynthesis
1. Prephenate:NAD+ oxidoreductase(decarboxylating)
   prephenate + NAD+ -> 3-(4-hydroxyphenyl)pyruvate + CO2 + NADH  (cytosol)
   Genes: c3121

glutathione-glutaredoxin redox reactions
1. glutaredoxin reductase (glutathione)
   2 glutathione + an oxidized glutaredoxin -> glutathione disulfide + a glutaredoxin dithiol  (cytosol)
2. Glutaredoxin 2
   a protein with a disulfide bond + a glutaredoxin dithiol -> a protein with reduced L-cysteine residues + an oxidized glutaredoxin  (cytosol)
   Genes: (c0982) or (c1331) or (c4433) or (c1633)

beta-alanine biosynthesis II
1. Propionate--CoA ligase
   CoA + propanoate + ATP -> propanoyl-CoA + diphosphate + AMP  (cytosol)
   Genes: c0454

(S)-propane-1,2-diol degradation
1. Acetate kinase
   propanoate + ATP <-> propanoyl phosphate + ADP  (cytosol)
   Genes: (c4530) or (c2838)
2. Propane-1,3-diol:NAD+ 1-oxidoreductase
   1-propanal + NADH + H+ -> propan-1-ol + NAD+  (cytosol)
   Genes: c1911

PRPP biosynthesis
1. Ribose-phosphate pyrophosphokinase
   ATP + D-ribose 5-phosphate <-> H+ + AMP + 5-phospho-α-D-ribose 1-diphosphate  (cytosol)
   Genes: c1665

4-amino-2-methyl-5-diphosphomethylpyrimidine biosynthesis
1. Phosphomethylpyrimidine kinase
   4-amino-2-methyl-5-(phosphooxymethyl)pyrimidine + ATP -> 4-amino-2-methyl-5-(diphosphooxymethyl)pyrimidine + ADP  (cytosol)
   Genes: c2630

reductive monocarboxylic acid cycle
1. pyruvate oxidoreductase
   2 an oxidized ferredoxin [iron-sulfur] cluster + pyruvate + CoA <-> acetyl-CoA + CO2 + 2 a reduced ferredoxin [iron-sulfur] cluster + H+  (cytosol)
   Genes: c1127
2. Putative conserved protein
   formate + acetyl-CoA <-> pyruvate + CoA  (cytosol)
   Genes: (c3103) or (c0908) or (c3872) or (c4537) or (c4537 and c4910) or (c4910)

pyruvate fermentation to acetate VII
1. pyruvate oxidoreductase
   2 an oxidized ferredoxin [iron-sulfur] cluster + pyruvate + CoA <-> acetyl-CoA + CO2 + 2 a reduced ferredoxin [iron-sulfur] cluster + H+  (cytosol)
   Genes: c1127

pyruvate fermentation to acetate VI
1. pyruvate oxidoreductase
   2 an oxidized ferredoxin [iron-sulfur] cluster + pyruvate + CoA <-> acetyl-CoA + CO2 + 2 a reduced ferredoxin [iron-sulfur] cluster + H+  (cytosol)
   Genes: c1127
2. Succinyl-CoA synthetase
   succinate + CoA + ATP <-> succinyl-CoA + ADP + phosphate  (cytosol)
   Genes: (c0806) or (c0805) or (c5036) or (c5037) or (c0806 and c5037)

PWY-8189
1. pyruvate oxidoreductase
   2 an oxidized ferredoxin [iron-sulfur] cluster + pyruvate + CoA <-> acetyl-CoA + CO2 + 2 a reduced ferredoxin [iron-sulfur] cluster + H+  (cytosol)
   Genes: c1127

pyruvate fermentation to acetate I
1. pyruvate oxidoreductase
   2 an oxidized ferredoxin [iron-sulfur] cluster + pyruvate + CoA <-> acetyl-CoA + CO2 + 2 a reduced ferredoxin [iron-sulfur] cluster + H+  (cytosol)
   Genes: c1127

PWY-8275
1. pyruvate oxidoreductase
   2 an oxidized ferredoxin [iron-sulfur] cluster + pyruvate + CoA <-> acetyl-CoA + CO2 + 2 a reduced ferredoxin [iron-sulfur] cluster + H+  (cytosol)
   Genes: c1127

superpathway of glycolysis, pyruvate dehydrogenase, TCA, and glyoxylate bypass
1. Pyruvate dehydrogenase (cytochrome)
   pyruvate + CoA + NAD+ -> CO2 + acetyl-CoA + NADH  (cytosol)
   Genes: (c0142) or (c1004)

pyruvate fermentation to acetate V
1. Pyruvate dehydrogenase (cytochrome)
   pyruvate + CoA + NAD+ -> CO2 + acetyl-CoA + NADH  (cytosol)
   Genes: (c0142) or (c1004)
2. Succinyl-CoA synthetase
   succinate + CoA + ATP <-> succinyl-CoA + ADP + phosphate  (cytosol)
   Genes: (c0806) or (c0805) or (c5036) or (c5037) or (c0806 and c5037)

rutin degradation
1. quercetin:oxygen 2,3-oxidoreductase (decyclizing)
   quercetin + dioxygen -> 2-protocatechuoylphloroglucinolcarboxylate + carbon monoxide  (cytosol)
   Genes: c3864

queuosine biosynthesis II (queuine salvage)
1. Queuine tRNA-ribosyltransferase
   queuine + a guanine34 in tRNA -> a queuosine34 in tRNA + guanine  (cytosol)
   Genes: c0516

2,5-xylenol and 3,5-xylenol degradation
1. (R)-2-Methylmalate hydro-lyase
   (R)-citramalate <-> citraconate + H2O  (cytosol)
   Genes: c0087

pentose phosphate pathway (oxidative branch) II
1. Probable hexulose-6-phosphate synthase
   hexulose 6-phosphate <-> D-ribulose 5-phosphate + formaldehyde  (cytosol)
   Genes: (c4404) or (c5285)

succinate fermentation to butanoate
1. Acetate CoA-transferase
   butanoyl-CoA + acetate <-> butanoate + acetyl-CoA  (cytosol)
   Genes: (c2765) or (c2764) or (c2089) or (c5024)

L-homomethionine biosynthesis
1. L-methionine:2-oxo-acid aminotransferase
   L-methionine + a 2-oxo carboxylate <-> 4-(methylsulfanyl)-2-oxobutanoate + a proteinogenic amino acid  (cytosol)
   Genes: c0688

dimethylsulfoniopropanoate biosynthesis III (algae and phytoplankton)
1. L-methionine:2-oxo-acid aminotransferase
   L-methionine + a 2-oxo carboxylate <-> 4-(methylsulfanyl)-2-oxobutanoate + a proteinogenic amino acid  (cytosol)
   Genes: c0688

L-sorbose degradation
1. rxn02313
   NAD(P)H + keto-L-sorbose 1-phosphate + H+ <-> NAD(P)+ + D-sorbitol 6-phosphate  (cytosol)
   Genes: (c3514) or (c4981)
2. D-glucitol-6-phosphate dehydrogenase
   NAD+ + D-sorbitol 6-phosphate <-> NADH + keto-D-fructose 6-phosphate + H+  (cytosol)
   Genes: (c3259) or (c4986)

acrylonitrile degradation I
1. Acrylamidase
   acrylamide + H2O -> ammonium + acrylate  (cytosol)
   Genes: (c2457) or (c5274) or (c3784) or (c0716) or (c0369) or (c3411) or (c3725) or (c1067)

NADH to fumarate electron transfer
1. Fumarate reductase 13 kDa hydrophobic protein
   a menaquinol + fumarate <-> a menaquinone + succinate  (cytosol)
   Genes: (c5241) or (c5239) or (c5240) or (c5242)

hydrogen to fumarate electron transfer
1. Fumarate reductase 13 kDa hydrophobic protein
   a menaquinol + fumarate <-> a menaquinone + succinate  (cytosol)
   Genes: (c5241) or (c5239) or (c5240) or (c5242)
2. hydrogen:menaquinone oxidoreductase
   a menaquinone [cytosol] + 2 H+ [cytosol] + H2 [extracellular] <-> a menaquinol [cytosol] + 2 H+ [extracellular]
   Genes: (c1115) or (c3732) or (c3733) or (c3731) or (c3734) or (c2064) or (c1323) or (c1844) or (c1114) or (c1113) or (c3727) or (c3729)

glycerol-3-phosphate to fumarate electron transfer
1. Fumarate reductase 13 kDa hydrophobic protein
   a menaquinol + fumarate <-> a menaquinone + succinate  (cytosol)
   Genes: (c5241) or (c5239) or (c5240) or (c5242)
2. Aerobic glycerol-3-phosphate dehydrogenase
   sn-glycerol 3-phosphate + a menaquinone -> glycerone phosphate + a menaquinol  (cytosol)
   Genes: (c2784) or (c2782) or (c2783) or (c4203)

roseoflavin biosynthesis
1. ATP:riboflavin 5'-phosphotransferase
   riboflavin + ATP -> FMN + ADP + H+  (cytosol)
   Genes: c0029

ribose phosphorylation
1. Ribokinase
   D-ribofuranose + ATP -> D-ribofuranose 5-phosphate + ADP + H+  (cytosol)
   Genes: (c4680) or (c2695) or (c0331)

putrescine degradation III
1. Spermidine N(1)-acetyltransferase
   acetyl-CoA + putrescine -> H+ + CoA + N-acetylputrescine  (cytosol)
   Genes: c1974

canavanine biosynthesis
1. Argininosuccinate synthase
   O-ureido-L-homoserine + L-aspartate + ATP -> H+ + canavaninosuccinate + AMP + diphosphate  (cytosol)
   Genes: c3929
2. Argininosuccinate lyase
   canavaninosuccinate -> L-canavanine + fumarate  (cytosol)
   Genes: (c4990) or (c4919)

4-methylcatechol degradation (ortho cleavage)
1. RXN-10085
   succinyl-CoA + 4-methyl-3-oxoadipate -> succinate + 4-methyl-3-oxoadipyl-CoA  (cytosol)
   Genes: c2764

jasmonic acid biosynthesis
1. RXN-10708
   (+)-7-epi-jasmonoyl-CoA + H2O -> H+ + (+)-7-epi-jasmonate + CoA  (cytosol)
   Genes: (c0571) or (c0815) or (c1719)

L-phenylalanine degradation II (anaerobic)
1. Aspartate aminotransferase
   L-phenylalanine + 2-oxoglutarate <-> 3-phenyl-2-oxopropanoate + L-glutamate  (cytosol)
   Genes: (c5031) or (c2831) or (c2916) or (c1863) or (c1070) or (c1043)

L-phenylalanine degradation VI (Stickland reaction)
1. Aspartate aminotransferase
   L-phenylalanine + 2-oxoglutarate <-> 3-phenyl-2-oxopropanoate + L-glutamate  (cytosol)
   Genes: (c5031) or (c2831) or (c2916) or (c1863) or (c1070) or (c1043)

L-phenylalanine degradation IV (mammalian, via side chain)
1. Aspartate aminotransferase
   L-phenylalanine + 2-oxoglutarate <-> 3-phenyl-2-oxopropanoate + L-glutamate  (cytosol)
   Genes: (c5031) or (c2831) or (c2916) or (c1863) or (c1070) or (c1043)

L-phenylalanine degradation III
1. Aspartate aminotransferase
   L-phenylalanine + 2-oxoglutarate <-> 3-phenyl-2-oxopropanoate + L-glutamate  (cytosol)
   Genes: (c5031) or (c2831) or (c2916) or (c1863) or (c1070) or (c1043)
2. Phenylethylalcohol:NAD+ oxidoreductase
   2-phenylethanol + NAD+ <-> H+ + phenylacetaldehyde + NADH  (cytosol)
   Genes: (c1911) or (c0465) or (c4410)

phosphinothricin tripeptide biosynthesis
1. 1-carboxyvinyl carboxyphosphonate phosphorylmutase
   1-carboxyvinyl carboxyphosphonate -> carboxyphosphinopyruvate  (cytosol)
   Genes: c0451
2. carboxyphosphonopyruvate carboxy-lyase
   carboxyphosphinopyruvate + H+ -> 3-(hydroxyphosphinoyl)pyruvate + CO2  (cytosol)
   Genes: c0451

phosalacine biosynthesis
1. 1-carboxyvinyl carboxyphosphonate phosphorylmutase
   1-carboxyvinyl carboxyphosphonate -> carboxyphosphinopyruvate  (cytosol)
   Genes: c0451
2. carboxyphosphonopyruvate carboxy-lyase
   carboxyphosphinopyruvate + H+ -> 3-(hydroxyphosphinoyl)pyruvate + CO2  (cytosol)
   Genes: c0451

superpathway of sulfide oxidation (Acidithiobacillus ferrooxidans)
1. RXN-10851
   2 S-sulfanylglutathione + a reduced unknown two electron carrier <-> bisorganyltrisulfane + hydrogen sulfide + an oxidized unknown electron carrier  (cytosol)

phytate degradation II
1. 6-phytase
   phytate + H2O -> D-myo-inositol (1,2,3,4,5)-pentakisphosphate + phosphate  (cytosol)
   Genes: c1121